One subsystem of UTI89 (AuReMe/MeneVal), a genome-scale metabolic model of an organism or community that the file does not name: 4 reactions and 1 gene.

- GTP + 2 hydroxyl radical -> 8-oxo-GTP + H2O in the cytosol. RXN-11409, no gene assigned.
- 8-oxo-GTP + H2O -> H+ + 8-oxo-GMP + diphosphate in the cytosol. RXN-11397, encoded by UTI89_C0108.
- dGTP + 2 hydroxyl radical -> 8-oxo-dGTP + H2O in the cytosol. RXN-11410, no gene assigned.
- H2O + 8-oxo-dGTP -> H+ + 8-oxo-dGMP + diphosphate in the cytosol. 8-oxo-dGTP diphosphohydrolase, encoded by UTI89_C0108.

Subsystem: 8-oxo-(d)GTP detoxification I